One subsystem of blankName (saracardoso/Metabolic_Models), a genome-scale metabolic model of Homo sapiens: 10 reactions and 100 genes.

- H2O + PPi => H+ + 2 Pi in the endoplasmic reticulum. MAR03975 (EC 3.6.1.1), encoded by LHPP or PPA2 or PRUNE1 or PPA1. PMID 10542310, 16300924.
- H2O + PPi => H+ + 2 Pi in the cytosol. MAR03977 (EC 3.6.1.1), encoded by LHPP or PPA2 or PRUNE1 or PPA1. PMID 10542310, 16300924.
- H2O + PPi => H+ + 2 Pi in the peroxisome. MAR03979 (EC 3.6.1.1), encoded by LHPP or PPA2 or PRUNE1 or PPA1. PMID 10542310, 16300924.
- FADH2 + ubiquinone <=> FAD + ubiquinol in the mitochondria. MAR06911 (EC 1.5.5.1), encoded by ETFB or ETFA or SDHC or ETFDH.
- H2O + PPi => H+ + 2 Pi in the mitochondria. MAR06912 (EC 3.6.1.1), encoded by LHPP or PPA2 or PRUNE1 or PPA1. PMID 10542310, 16300924.
- ADP [mitochondria] + Pi [mitochondria] + 3 H+ [inner mitochondria] => ATP [mitochondria] + 2 H+ [mitochondria] + H2O [mitochondria]. MAR06916 (EC 3.6.1.3, 3.6.1.5, 3.6.3.1, 3.6.3.10, 3.6.3.14, 3.6.3.8, 3.6.3.9, 3.6.4.3, 3.6.4.4, 3.6.4.6, 3.6.4.12, 3.6.4.13), encoded by ATP5F1D and ATP5F1B and ATP5PB and ATP5F1E and ATP5MC2 and ATP5F1A and ATP5MC3 and ATP5PF and ATP5MJ and ATP5MC1 and ATP5F1C and ATP5MG and ATP5PD and ATP5ME and ATP5MK and MT-ATP6 and MT-ATP8 and ATP5MF and ATP5PO. PMID 2687158.
- 5 H+ [mitochondria] + NADH [mitochondria] + ubiquinone [mitochondria] => NAD+ [mitochondria] + ubiquinol [mitochondria] + 4 H+ [inner mitochondria]. MAR06921 (EC 1.6.5.3), encoded by NDUFAB1 and NDUFS1 and NDUFB4 and NDUFB2 and NDUFB7 and NDUFC1 and NDUFS8 and NDUFS7 and NDUFB3 and NDUFA8 and NDUFA1 and NDUFA5 and NDUFA10 and NDUFA2 and NDUFB5 and NDUFA9 and NDUFB10 and NDUFS6 and NDUFB11 and NDUFB9 and NDUFC2 and NDUFS2 and NDUFV3 and NDUFS4 and NDUFB6 and NDUFB8 and NDUFV1 and NDUFS5 and NDUFA3 and NDUFA11 and NDUFV2 and NDUFB1 and NDUFA12 and NDUFA6 and NDUFA13 and COXFA4 and MT-ND6 and MT-ND2 and MT-ND5 and MT-ND3 and MT-ND4 and MT-ND1 and MT-ND4L and NDUFS3. PMID 8443209.
- 4 ferrocytochrome C [mitochondria] + 8 H+ [mitochondria] + O2 [mitochondria] => 4 ferricytochrome C [mitochondria] + 2 H2O [mitochondria] + 4 H+ [inner mitochondria]. MAR06914 (EC 1.9.3.1), encoded by COX6A1 and COX7A2 and COX6B1 and COX7C and COX4I2 and COX4I1 and COX7B and COX5B and COX6A2 and COX6B2 and COX7A1 and COX6C and COX7B2 and COX8A and COX5A and COX8C and MT-CO2 and MT-CO1 and MT-CO3. PMID 3030416.
- 2 ferricytochrome C [mitochondria] + 2 H+ [mitochondria] + ubiquinol [mitochondria] => 2 ferrocytochrome C [mitochondria] + ubiquinone [mitochondria] + 4 H+ [inner mitochondria]. MAR06918 (EC 1.10.2.2), encoded by UQCRC1 and UQCR11 and UQCRC2 and UQCRB and UQCRQ and UQCRFS1 and UQCRH and CYC1 and UQCR10 and MT-CYB. PMID 459885.
- 4 ferrocytochrome C [mitochondria] + 7.92 H+ [mitochondria] + O2 [mitochondria] => 4 ferricytochrome C [mitochondria] + 1.96 H2O [mitochondria] + 0.02 O2- [mitochondria] + 4 H+ [inner mitochondria]. CYOOm3i, encoded by COX6A1 and COX7A2 and COX6B1 and COX7C and COX4I2 and COX4I1 and COX7B and COX5B and COX6A2 and COX6B2 and COX7A1 and COX6C and COX7B2 and COX8A and COX5A and COX8C and MT-CO2 and MT-CO1 and MT-CO3. Closed in the default model.

Genes: LHPP, PPA2, PRUNE1, PPA1, ETFB, ETFA, SDHC, ETFDH, COX6A1, COX7A2, COX6B1, COX7C, COX4I2, COX4I1, COX7B, COX5B, COX6A2, COX6B2, COX7A1, COX6C, COX7B2, COX8A, COX5A, COX8C, MT-CO2, MT-CO1, MT-CO3, ATP5F1D, ATP5F1B, ATP5PB, ATP5F1E, ATP5MC2, ATP5F1A, ATP5MC3, ATP5PF, ATP5MJ, ATP5MC1, ATP5F1C, ATP5MG, ATP5PD, ATP5ME, ATP5MK, MT-ATP6, MT-ATP8, ATP5MF, ATP5PO, UQCRC1, UQCR11, UQCRC2, UQCRB, UQCRQ, UQCRFS1, UQCRH, CYC1, UQCR10, MT-CYB, NDUFAB1, NDUFS1, NDUFB4, NDUFB2, NDUFB7, NDUFC1, NDUFS8, NDUFS7, NDUFB3, NDUFA8, NDUFA1, NDUFA5, NDUFA10, NDUFA2, NDUFB5, NDUFA9, NDUFB10, NDUFS6, NDUFB11, NDUFB9, NDUFC2, NDUFS2, NDUFV3, NDUFS4, NDUFB6, NDUFB8, NDUFV1, NDUFS5, NDUFA3, NDUFA11, NDUFV2, NDUFB1, NDUFA12, NDUFA6, NDUFA13, COXFA4, MT-ND6, MT-ND2, MT-ND5, MT-ND3, MT-ND4, MT-ND1, MT-ND4L, NDUFS3

Subsystem: Oxidative phosphorylation